One subsystem of CL_bin_4_pep (JianfengLiu1/Biohydrogen_GEMs_iMeta), a genome-scale metabolic model of an organism or community that the file does not name: 20 reactions and 23 genes.
The model file names no subsystems; reactions are grouped by the subsystem or pathway that their identifiers have in BiGG, VMH, KEGG or MetaCyc, so a group may be only a fragment of its pathway.

1. Enolase, EC 4.2.1.11
   D-Glycerate 2-phosphate <-> H2O + Phosphoenolpyruvate  (cytosol)
   Genes: CL_bin_4_GM000966

2. Glucose-1-phosphatase, EC 3.1.3.10
   D-Glucose 1-phosphate + H2O -> D-Glucose + Phosphate  (cytosol)
   Genes: CL_bin_4_GM001427

3. Aldose 1-epimerase (glucose)
   D-Glucose (glc__bD_c) <-> D-Glucose (glc__D_c)  (cytosol)
   Genes: CL_bin_4_GM001186

4. Hexokinase (D-glucose:ATP), EC 2.7.1.1, 2.7.1.2
   ATP + D-Glucose -> ADP + D-Glucose 6-phosphate + H+  (cytosol)
   Genes: CL_bin_4_GM000183 or CL_bin_4_GM000360

5. Glucose-6-phosphate isomerase, EC 5.3.1.9
   D-Glucose 6-phosphate <-> D-Fructose 6-phosphate  (cytosol)
   Genes: CL_bin_4_GM000854

6. Phosphofructokinase, EC 2.7.1.11
   ATP + D-Fructose 6-phosphate -> ADP + D-Fructose 1,6-bisphosphate + H+  (cytosol)
   Genes: CL_bin_4_GM001426

7. Fructose-bisphosphate aldolase, EC 4.1.2.13
   D-Fructose 1,6-bisphosphate <-> Dihydroxyacetone phosphate + Glyceraldehyde 3-phosphate  (cytosol)
   Genes: CL_bin_4_GM001665

8. Triose-phosphate isomerase, EC 5.3.1.1
   Dihydroxyacetone phosphate <-> Glyceraldehyde 3-phosphate  (cytosol)
   Genes: CL_bin_4_GM000985

9. Glyceraldehyde-3-phosphate dehydrogenase, EC 1.2.1.12, 1.2.1.59
   Glyceraldehyde 3-phosphate + NAD+ + Phosphate <-> 3-Phospho-D-glyceroyl phosphate + H+ + NADH  (cytosol)
   Genes: CL_bin_4_GM000986

10. Phosphoglycerate kinase, EC 2.7.2.3
   3-Phospho-D-glycerate + ATP <-> 3-Phospho-D-glyceroyl phosphate + ADP  (cytosol)
   Genes: CL_bin_4_GM000985

11. Fructose-bisphosphatase, EC 3.1.3.11
   D-Fructose 1,6-bisphosphate + H2O -> D-Fructose 6-phosphate + Phosphate  (cytosol)
   Genes: CL_bin_4_GM001427

12. Glucose-6-phosphateisomerase,glycosome
   Alpha-D-glucose 6 phosphate <-> D-Fructose 6-phosphate  (cytosol)
   Genes: CL_bin_4_GM000854

13. Glycine-cleavage complex, EC 1.8.1.4
   Dihydrolipolprotein H2S2X + NAD+ -> H+ + Lipoylprotein S2X + NADH  (cytosol)
   Genes: CL_bin_4_GM001861 or (CL_bin_4_GM001198 and CL_bin_4_GM001199) or (CL_bin_4_GM001198 and CL_bin_4_GM001199 and CL_bin_4_GM001200)

14. Glucose-1-phosphate adenylyltransferase, EC 2.7.7.27
   ATP + D-Glucose 1-phosphate + H+ -> ADPglucose + Diphosphate  (cytosol)
   Genes: CL_bin_4_GM001502 or CL_bin_4_GM001503

15. Pyruvate dehydrogenase, EC 1.2.1.51, 1.2.4.1, 1.8.1.4, 2.3.1.12
   CoA + NAD+ + Pyruvate -> Acetyl-CoA + CO2 + NADH  (cytosol)
   Genes: CL_bin_4_GM000355 or CL_bin_4_GM001861 or (CL_bin_4_GM000355 and CL_bin_4_GM001861)

16. Phosphoenolpyruvate carboxykinase (GTP), EC 4.1.1.32
   GTP + Oxaloacetate -> CO2 + GDP + Phosphoenolpyruvate  (cytosol)
   Genes: CL_bin_4_GM001643

17. Phosphoglycerate mutase, EC 5.4.2.1, 5.4.2.11, 5.4.2.12
   D-Glycerate 2-phosphate <-> 3-Phospho-D-glycerate  (cytosol)
   Genes: CL_bin_4_GM000521 or CL_bin_4_GM000984 or CL_bin_4_GM001103

18. Pyruvate-ferredoxin oxidoreductase, EC 1.2.7.1, 1.2.7.11
   CoA + 2 Oxidized ferredoxin + Pyruvate -> Acetyl-CoA + CO2 + 2 Reduced ferredoxin + H+  (cytosol)
   Genes: CL_bin_4_GM001759

19. 1,4-alpha-glucan branching enzyme (glycogen -> bglycogen), EC 2.4.1.18
   Glycogen C6H10O5 -> Branching glycogen  (cytosol)
   Genes: CL_bin_4_GM000511

20. Glycogen debranching enzyme (bglycogen -> glycogen), EC 2.4.1.18
   Branching glycogen -> Glycogen C6H10O5  (cytosol)

Subsystem: Glycolysis / Gluconeogenesis